One subsystem of AGORA 1.03 Bifidobacterium breve HPH0326, a genome-scale metabolic model of Bifidobacterium breve HPH0326: 12 reactions and 15 genes.

1. Hexosaminidase, EC 3.2.1.52
   N,N-diacetylchitobiose + H2O <-> 2 N-acetyl-D-glucosamine  (cytosol)
   Genes: 6666666.58908.peg.1983 or 6666666.58908.peg.1984

2. N-Acetylglucosamine 2-Epimerase, EC 5.1.3.8
   N-acetyl-D-glucosamine <-> N-acetyl-D-mannosamine  (cytosol)
   Genes: 6666666.58908.peg.721 or 6666666.58908.peg.1568

3. N-Acetyl-D-Mannosamine Kinase, EC 2.7.1.60
   N-acetyl-D-mannosamine + ATP -> N-acetyl-D-mannosamine 6-phosphate(2-) + ADP + H+  (cytosol)
   Genes: 6666666.58908.peg.237

4. N-acetylmannosamine 6-phosphate epimerase, EC 5.1.3.9
   N-acetyl-D-mannosamine 6-phosphate(2-) <-> N-acetyl-D-glucosamine 6-phosphate(2-)  (cytosol)
   Genes: 6666666.58908.peg.238

5. N-Acetylglucosamine-6-Phosphate Deacetylase, EC 3.5.1.25
   N-acetyl-D-glucosamine 6-phosphate(2-) + H2O -> acetate + D-Glucosamine 6-phosphate  (cytosol)
   Genes: 6666666.58908.peg.1412

6. Glucosamine-6-Phosphate Deaminase, EC 3.5.99.6
   D-Glucosamine 6-phosphate + H2O -> D-Fructose 6-phosphate + Ammonium  (cytosol)
   Genes: 6666666.58908.peg.245 or 6666666.58908.peg.1411

7. Glutamine-Fructose-6-Phosphate Transaminase, EC 2.6.1.16
   D-Fructose 6-phosphate + L-glutamine -> D-Glucosamine 6-phosphate + L-glutamate(1-)  (cytosol)
   Genes: 6666666.58908.peg.608

8. UDP-N-Acetylglucosamine Diphosphorylase, EC 2.7.7.23
   N-Acetyl-D-glucosamine 1-phosphate + H+ + UTP -> Diphosphate + UDP-N-acetyl-alpha-D-glucosamine(2-)  (cytosol)
   Genes: 6666666.58908.peg.2052

9. UDP-N-Acetylglucosamine 4-Epimerase, EC 5.1.3.2, 5.1.3.7
   UDP-N-acetyl-alpha-D-glucosamine(2-) <-> UDP-N-acetyl-D-galactosamine(2-)  (cytosol)
   Genes: 6666666.58908.peg.119 or 6666666.58908.peg.1072

10. UDP-N-acetylglucosamine acyltransferase, EC 2.3.1.129
   (R)-3-Hydroxytetradecanoyl-[acyl-carrier protein] + UDP-N-acetyl-alpha-D-glucosamine(2-) <-> acyl carrier protein + UDP-3-O-(3-hydroxytetradecanoyl)-N-acetylglucosamine  (cytosol)

11. UDP-N-acetylglucosamine 1-carboxyvinyltransferase (EC 2.5.1.7)
   Phosphoenolpyruvate + UDP-N-acetyl-alpha-D-glucosamine(2-) <-> phosphate + UDP-N-acetyl-3-O-(1-carboxyvinyl)-D-glucosamine  (cytosol)
   Genes: 6666666.58908.peg.1264

12. UDPgalactopyranose mutase, EC 5.4.99.9
   UDP-D-galactose(2-) -> UDP-D-galacto-1,4-furanose  (cytosol)
   Genes: 6666666.58908.peg.1294

Subsystem: Aminosugar metabolism